Gut microbiome atlas model msp_0245: Glycerolipid metabolism
Organism: Megasphaera massiliensis (metagenomic species pangenome msp_0245)
13 reactions.
The model file names no subsystems; reactions are grouped by the subsystem or pathway that their identifiers have in BiGG, VMH, KEGG or MetaCyc, so a group may be only a fragment of its pathway.

- NADH + H+ + Glycerone -> NAD + Glycerol in the cytosol. Glycerol:NAD+ oxidoreductase (EC 1.1.1.6), no gene assigned.
- ATP + Glycerol -> ADP + Glycerol-3-phosphate in the cytosol. ATP:glycerol 3-phosphotransferase (EC 2.7.1.30), no gene assigned.
- Glycerol-3-phosphate + Acyl-CoA -> CoA + 1-Acyl-sn-glycerol 3-phosphate in the cytosol. acyl-CoA:sn-glycerol-3-phosphate 1-O-acyltransferase (EC 2.3.1.15), no gene assigned.
- 1-Acyl-sn-glycerol 3-phosphate + Acyl-CoA -> CoA + 1,2-diacyl-sn-glycerol 3-phosphate in the cytosol. 1-acylglycerol-3-phosphate O-acyltransferase (EC 2.3.1.51), no gene assigned.
- Glycerol -> H2O + 3-Hydroxypropanal in the cytosol. Glycerol hydro-lyase (EC 4.2.1.30), no gene assigned.
- NADH + H+ + 3-Hydroxypropanal -> NAD + 1,3-Propanediol in the cytosol. propane-1,3-diol:NAD+ 1-oxidoreductase (EC 1.1.1.202), no gene assigned.
- NADH + H+ + D-Glyceraldehyde -> NAD + Glycerol in the cytosol. Glycerol:NAD+ oxidoreductase (EC 1.1.1.1, 1.1.1.2, 1.1.1.21, 1.1.1.72), no gene assigned.
- NADPH + H+ + D-Glyceraldehyde -> NADP + Glycerol in the cytosol. Glycerol:NADP+ oxidoreductase (EC 1.1.1.1, 1.1.1.2, 1.1.1.21, 1.1.1.72), no gene assigned.
- H2O + NAD + D-Glyceraldehyde -> NADH + 2 H+ + Glycerate in the cytosol. D-Glyceraldehyde:NAD+ oxidoreductase (EC 1.2.1.3), no gene assigned.
- ATP + 1,2-Diacyl-sn-glycerol -> ADP + 1,2-diacyl-sn-glycerol 3-phosphate in the cytosol. ATP:1,2-diacylglycerol 3-phosphotransferase (EC 2.7.1.107), no gene assigned.
- UDP-glucose + 1,2-Diacyl-sn-glycerol <-> UDP + Glcbeta1->3acyl2Gro in the cytosol. UDPglucose:1,2-diacylglycerol 3-D-glucosyltransferase (EC 2.4.1.157), no gene assigned.
- UDP-glucose + Glcbeta1->3acyl2Gro <-> UDP + Diglucosyl-diacylglycerol in the cytosol. Diglucosyl diacylglycerol synthase (EC 2.4.1.-), no gene assigned.
- Phosphatidylglycerol + Diglucosyl-diacylglycerol <-> 1,2-Diacyl-sn-glycerol + Glycerophosphoglycoglycerolipid in the cytosol. Phosphatidylglycerol:membrane-derived-oligosaccharide-D-glucose (EC 2.7.8.20), no gene assigned.